EMBL GEMs Capnocytophaga granulosa ATCC 51502: Transport, extracellular
Organism: Capnocytophaga granulosa ATCC 51502
32 reactions and 12 genes.
The model file names no subsystems; reactions are grouped by the subsystem or pathway that their identifiers have in BiGG, VMH, KEGG or MetaCyc, so a group may be only a fragment of its pathway.

reaction | equation | compartment | EC | gene rule | PMID
Acetaldehyde reversible transport | Acetaldehyde [extracellular space] <-> Acetaldehyde [cytosol] | several | - | none (spontaneous) | -
L arganine reversible transport via proton symport | L-Arginine [extracellular space] + H+ [extracellular space] -> L-Arginine [cytosol] + H+ [cytosol] | several | - | - | -
L-asparate transport via proton symport (3 H) | L-Aspartate [extracellular space] + 3 H+ [extracellular space] -> L-Aspartate [cytosol] + 3 H+ [cytosol] | several | - | DY242_RS01435 [WP_009642236_1] or DY242_RS06080 [WP_016420989_1] | -
CO2 transporter via diffusion | CO2 [extracellular space] <-> CO2 [cytosol] | several | - | none (spontaneous) | -
M-diaminopimelic acid ABC transport | ATP [cytosol] + H2O [cytosol] + Meso-2,6-Diaminoheptanedioate [extracellular space] -> Meso-2,6-Diaminoheptanedioate [cytosol] + ADP [cytosol] + H+ [cytosol] + Phosphate [cytosol] | several | - | - | -
D lactate transport via proton symport | H+ [extracellular space] + D-Lactate [extracellular space] <-> H+ [cytosol] + D-Lactate [cytosol] | several | - | DY242_RS04005 [WP_016420875_1] | -
Ethanolamine transport via diffusion  extracellular | Ethanolamine [extracellular space] <-> Ethanolamine [cytosol] | several | - | - | -
Fumarate transport via proton symport (3 H) | Fumarate [extracellular space] + 3 H+ [extracellular space] -> Fumarate [cytosol] + 3 H+ [cytosol] | several | - | DY242_RS01435 [WP_009642236_1] or DY242_RS06080 [WP_016420989_1] | -
D-glucose transport in via proton symport | D-Glucose [extracellular space] + H+ [extracellular space] -> D-Glucose [cytosol] + H+ [cytosol] | several | - | DY242_RS11345 [WP_016419271_1] | -
Glycolate transport via proton symport, reversible | Glycolate [extracellular space] + H+ [extracellular space] <-> Glycolate [cytosol] + H+ [cytosol] | several | - | DY242_RS04005 [WP_016420875_1] | -
Glutathione transport | Reduced glutathione [extracellular space] -> Reduced glutathione [cytosol] | several | - | - | -
H2O transport via diffusion | H2O [extracellular space] <-> H2O [cytosol] | several | - | none (spontaneous) | -
H2St | Hydrogen sulfide [extracellular space] <-> Hydrogen sulfide [cytosol] | several | - | none (spontaneous) | -
Indole transport via proton symport, reversible | H+ [extracellular space] + Indole [extracellular space] <-> H+ [cytosol] + Indole [cytosol] | several | - | mtr [WP_016419626_1] | -
Potassium reversible transport  via proton symport | H+ [extracellular space] + Potassium [extracellular space] -> H+ [cytosol] + Potassium [cytosol] | several | - | DY242_RS06055 [WP_016420994_1] | -
Lactose transport via proton symport | H+ [extracellular space] + Lactose [extracellular space] <-> H+ [cytosol] + Lactose [cytosol] | several | - | - | -
L lactate reversible transport via proton symport | H+ [extracellular space] + L-Lactate [extracellular space] <-> H+ [cytosol] + L-Lactate [cytosol] | several | - | DY242_RS04005 [WP_016420875_1] | -
Malate transport via proton symport (3 H) | 3 H+ [extracellular space] + L-Malate [extracellular space] -> 3 H+ [cytosol] + L-Malate [cytosol] | several | - | DY242_RS01435 [WP_009642236_1] or DY242_RS06080 [WP_016420989_1] | -
Methanol diffusion | Methanol [extracellular space] <-> Methanol [cytosol] | several | - | - | -
Sodium proton antiporter  HNA is 11 | Sodium [cytosol] + H+ [extracellular space] -> H+ [cytosol] + Sodium [extracellular space] | several | - | nhaA [WP_016419765_1] or DY242_RS01680 [WP_016420202_1] or DY242_RS01080 [WP_016420313_1] | -
Ammonia reversible transport | Ammonium [extracellular space] <-> Ammonium [cytosol] | several | - | none (spontaneous) | -
NMN permease | NMN [extracellular space] -> NMN [cytosol] | several | - | pnuC [WP_016419359_1] | -
NO transport (diffusion) | Nitric oxide [extracellular space] <-> Nitric oxide [cytosol] | several | - | - | -
O2 transport  diffusion | O2 [extracellular space] <-> O2 [cytosol] | several | - | none (spontaneous) | -
Ornithine transport via diffusion | Ornithine [extracellular space] <-> Ornithine [cytosol] | several | - | - | -
Phosphate reversible transport via symport | H+ [extracellular space] + Phosphate [extracellular space] <-> H+ [cytosol] + Phosphate [cytosol] | several | - | DY242_RS02775 [WP_016420009_1] | -
SO4t4 2 | 2 Sodium [extracellular space] + Sulfate [extracellular space] -> 2 Sodium [cytosol] + Sulfate [cytosol] | several | - | DY242_RS10245 [WP_040356842_1] | -
Succintate transport via proton symport (3 H) | 3 H+ [extracellular space] + Succinate [extracellular space] -> 3 H+ [cytosol] + Succinate [cytosol] | several | - | DY242_RS01435 [WP_009642236_1] or DY242_RS06080 [WP_016420989_1] | -
Succinate transport via proton symport | H+ [extracellular space] + Succinate [extracellular space] <-> H+ [cytosol] + Succinate [cytosol] | several | - | DY242_RS06080 [WP_016420989_1] | -
Thiamine transport in via proton symport | H+ [extracellular space] + Thiamin [extracellular space] -> H+ [cytosol] + Thiamin [cytosol] | several | - | - | -
Urea transport via facilitate diffusion | Urea [extracellular space] <-> Urea [cytosol] | several | - | - | -
Xanthine reversible transport | Xanthine [extracellular space] <-> Xanthine [cytosol] | several | - | - | -